One subsystem of iABA974 (AzizBenA/iABA974_SoF1_GEM), a genome-scale metabolic model of an organism or community that the file does not name: 30 reactions and 40 genes.
The model file names no subsystems; reactions are grouped by the subsystem or pathway that their identifiers have in BiGG, VMH, KEGG or MetaCyc, so a group may be only a fragment of its pathway.

1. ATP synthase (four protons for one ATP) (periplasm), EC 3.6.3.14
   ADP [cytosol] + 4 H+ [periplasm] + Phosphate [cytosol] <=> ATP [cytosol] + H2O [cytosol] + 3 H+ [cytosol]
   Genes: AAFOLC_15465

2. Calcium transport via ABC system, EC 3.6.3.8
   ATP [cytosol] + Calcium [extracellular space] + H2O [cytosol] => ADP [cytosol] + Calcium [cytosol] + H+ [cytosol] + Phosphate [cytosol]
   Genes: AAFOLC_10105

3. Cytochrome oxidase bd (ubiquinol-8: 2 protons)
   2 H+ [cytosol] + 0.5 O2 [cytosol] + Ubiquinol-8 [cytosol] => H2O [cytosol] + 2 H+ [extracellular space] + Ubiquinone-8 [cytosol]
   Genes: AAFOLC_18260 and AAFOLC_18265

4. Cytochrome oxidase bd (ubiquinol-8: 2 protons) (periplasm)
   4 H+ [cytosol] + 0.5 O2 [cytosol] + Ubiquinol-8 [cytosol] => H2O [cytosol] + 4 H+ [periplasm] + Ubiquinone-8 [cytosol]
   Genes: AAFOLC_18270

5. Cytochrome c oxidase bb3  05 protons1 electron    periplasm
   2 Ferrocytochrome c C42H53FeN8O6S2 [cytosol] + H+ [cytosol] + 0.5 O2 [cytosol] => 2 Ferricytochrome c C42H52FeN8O6S2 [cytosol] + H2O [cytosol] + H+ [periplasm]
   Genes: AAFOLC_21240 and AAFOLC_21250 and AAFOLC_21255

6. Glycerol-3-phosphate dehydrogenase (ubiquinone-8)
   Glycerol 3-phosphate + Ubiquinone-8 => Dihydroxyacetone phosphate + Ubiquinol-8  (cytosol)
   Genes: AAFOLC_08110

7. Glucose dehydrogenase (ubiquinone-8 as acceptor) (periplasm)
   D-Glucose [periplasm] + H2O [periplasm] + Ubiquinone-8 [cytosol] => D-Gluconate [periplasm] + H+ [periplasm] + Ubiquinol-8 [cytosol]
   Genes: AAFOLC_09955

8. Hydrogenase (ubiquinone-8: 2 protons) (periplasm)
   Hydrogen [cytosol] + 2 H+ [cytosol] + Ubiquinone-8 [cytosol] => 2 H+ [periplasm] + Ubiquinol-8 [cytosol]
   Genes: (AAFOLC_02505 and AAFOLC_02510) or (AAFOLC_02505 and AAFOLC_02515)

9. D-lactate dehydrogenase
   D-Lactate + Ubiquinone-8 => Pyruvate + Ubiquinol-8  (cytosol)
   Genes: AAFOLC_20160 or (AAFOLC_04110 and AAFOLC_04115 and AAFOLC_04120)

10. L-Lactate dehydrogenase (ubiquinone), EC 1.1.2.3
   L-Lactate + Ubiquinone-8 => Pyruvate + Ubiquinol-8  (cytosol)
   Genes: AAFOLC_07235 or (AAFOLC_04070 and AAFOLC_04075)

11. NADH dehydrogenase (ubiquinone-8 )
   5 H+ [cytosol] + NADH [cytosol] + Ubiquinone-8 [cytosol] => NAD+ [cytosol] + Ubiquinol-8 [cytosol] + 4 H+ [periplasm]
   Genes: AAFOLC_07640

12. NADPH Quinone Reductase (Ubiquinone-8)
   H+ + NADPH + Ubiquinone-8 => NADP+ + Ubiquinol-8  (cytosol)
   Genes: AAFOLC_11595 or AAFOLC_15225

13. NAD transhydrogenase, EC 1.6.1.1, 1.6.1.2, 1.6.1.3
   NAD+ + NADPH => NADH + NADP+  (cytosol)
   Genes: AAFOLC_00390 and AAFOLC_00400

14. Polyphosphate kinase
   ATP + Phosphate => ADP + Diphosphate  (cytosol)
   Genes: AAFOLC_09265 or AAFOLC_17015

15. Polyphosphate kinase
   ATP + Diphosphate => ADP + Inorganic triphosphate  (cytosol)
   Genes: AAFOLC_09265 or AAFOLC_17015

16. Succinate dehyrdogenase
   FADH2 + Ubiquinone-8 => FAD + Ubiquinol-8  (cytosol)
   Genes: AAFOLC_04230 and AAFOLC_04235 and AAFOLC_21840

17. Succinate dehydrogenase (irreversible)
   Ubiquinone-8 + Succinate => Fumarate + Ubiquinol-8  (cytosol)
   Genes: AAFOLC_10150

18. NAD(P) transhydrogenase (periplasm), EC 1.6.1.1
   2 H+ [periplasm] + NADH [cytosol] + NADP+ [cytosol] => 2 H+ [cytosol] + NAD+ [cytosol] + NADPH [cytosol]
   Genes: AAFOLC_00390 and AAFOLC_00400

19. Thioredoxin reductase (NADPH), EC 1.6.4.5, 1.8.1.9
   H+ + NADPH + Oxidized thioredoxin => NADP+ + Reduced thioredoxin  (cytosol)
   Genes: AAFOLC_05110 or AAFOLC_10055 or AAFOLC_18240 or (AAFOLC_06860 and AAFOLC_10055) or (AAFOLC_10055 and AAFOLC_18240)

20. Cytochrome oxidase bd (menaquinol-8: 2 protons) (periplasm)
   2 H+ [cytosol] + Menaquinol 8 [cytosol] + 0.5 O2 [cytosol] => H2O [cytosol] + 2 H+ [periplasm] + Menaquinone 8 [cytosol]
   Genes: AAFOLC_18265 or (AAFOLC_18250 and AAFOLC_18255) or (AAFOLC_18260 and AAFOLC_18265)

21. Glycerol-3-phosphate dehydrogenase (menaquinone-8)
   Glycerol 3-phosphate + Menaquinone 8 => Dihydroxyacetone phosphate + Menaquinol 8  (cytosol)
   Genes: AAFOLC_08110

22. Nitrate reductase (Menaquinol-8)
   2 H+ [cytosol] + Menaquinol 8 [cytosol] + Nitrate [cytosol] => H2O [cytosol] + 2 H+ [extracellular space] + Menaquinone 8 [cytosol] + Nitrite [cytosol]
   Genes: AAFOLC_11245

23. Hydrogenase (menaquinone8: 2 protons) (periplasm)
   Hydrogen [cytosol] + 2 H+ [cytosol] + Menaquinone 8 [cytosol] => 2 H+ [periplasm] + Menaquinol 8 [cytosol]
   Genes: (AAFOLC_02505 and AAFOLC_02510) or (AAFOLC_02505 and AAFOLC_02515)

24. Quinol monooxygenase (menaquinol 8)
   Menaquinol 8 + 2 O2 => 2 H+ + Menaquinone 8 + 2 Superoxide anion  (cytosol)

25. L-Lactate dehydrogenase (menaquinone), EC 1.1.2.3
   L-Lactate + Menaquinone 8 => Menaquinol 8 + Pyruvate  (cytosol)
   Genes: AAFOLC_07235 or (AAFOLC_04070 and AAFOLC_04075)

26. NADH dehydrogenase (menaquinone-8 & 0 protons)
   H+ + Menaquinone 8 + NADH => Menaquinol 8 + NAD+  (cytosol)
   Genes: AAFOLC_07640 or AAFOLC_14695

27. Nitrite Reductase (NADH), EC 1.7.1.15, 1.7.1.4
   5 H+ + 3 NADH + Nitrite => 2 H2O + 3 NAD+ + Ammonium  (cytosol)
   Genes: AAFOLC_11235

28. Hydrogenase (Demethylmenaquinone-8: 2 protons) (periplasm), EC 1.18.99.1
   2-Demethylmenaquinone 8 [cytosol] + Hydrogen [cytosol] + 2 H+ [cytosol] => 2-Demethylmenaquinol 8 [cytosol] + 2 H+ [periplasm]
   Genes: (AAFOLC_02505 and AAFOLC_02510) or (AAFOLC_02505 and AAFOLC_02515)

29. Tetrathionate Dehydrogenase Demethylmenaquinol 8 periplasm
   2-Demethylmenaquinol 8 [cytosol] + Tetrathionate [periplasm] => 2-Demethylmenaquinone 8 [cytosol] + 2 H+ [periplasm] + 2 Thiosulfate [periplasm]

30. NADH dehydrogenase (demethylmenaquinone-8 & 0 protons)
   2-Demethylmenaquinone 8 + H+ + NADH => 2-Demethylmenaquinol 8 + NAD+  (cytosol)
   Genes: AAFOLC_07640 or AAFOLC_14695

Subsystem: Oxidative Phosphorylation